One subsystem of Path2Models BMID000000142634, a genome-scale metabolic model of Lactobacillus johnsonii DPC 6026: 12 reactions and 13 genes.
The model assigns no subsystems; reactions are grouped by the KEGG pathway of their KEGG reaction, so a group may be only a fragment of its pathway. Arrows are two-way because the pipeline did not curate directions.

reaction | equation | compartment | EC | gene rule | PMID
ATP:L-aspartate 4-phosphotransferase | ATP + L-aspartate(1-) ⇌ 4-phosphonato-L-aspartic acid(2-) + ADP | intracellular | 2.7.2.4 | LJP_1027 | -
L-Aspartate-4-semialdehyde:NADP+ oxidoreductase (phosphorylating) | H(+) + 4-phosphonato-L-aspartic acid(2-) + NADPH ⇌ L-aspartate 4-semialdehyde + NADP(+) + phosphate | intracellular | 1.2.1.11 | LJP_1020c | -
L-aspartate-4-semialdehyde hydro-lyase [adding pyruvate and cyclizing; (2S,4S)-4-hydroxy-2,3,4,5-tetrahydrodipicolinate-forming] | pyruvate + L-aspartate 4-semialdehyde ⇌ H(+) + H2O + (4S)-4-hydroxy-2,3,4,5-tetrahydro-(2S)-dipicolinate | intracellular | 4.3.3.-, 4.3.3.7 | LJP_1023c | -
2,3,4,5-Tetrahydrodipicolinate:NADP+ oxidoreductase | H(+) + NADPH + (S)-2,3-dihydrodipicolinate ⇌ (S)-2,3,4,5-tetrahydrodipicolinate(2-) + NADP(+) | intracellular | 1.3.1.26 | LJP_1022c | -
2,3,4,5-Tetrahydrodipicolinate:NAD+ oxidoreductase | H(+) + NADH(2-) + (S)-2,3-dihydrodipicolinate ⇌ (S)-2,3,4,5-tetrahydrodipicolinate(2-) + NAD(+) | intracellular | 1.3.1.26 | LJP_1022c | -
Acetyl-CoA:L-2,3,4,5-tetrahydrodipicolinate N2-acetyltransferase | H2O + acetyl-CoA(4-) + (S)-2,3,4,5-tetrahydrodipicolinate(2-) ⇌ CoA + (S)-2-acetamido-6-oxopimelate(2-) | intracellular | 2.3.1.89 | LJP_1025c | -
R04467 | (S)-2-acetamido-6-oxopimelate(2-) + L-glutamate ⇌ N-acetyl-LL-2,6-diaminopimelate(1-) + 2-oxoglutarate | intracellular | 2.6.1.- | LJP_0852c or LJP_1021c | -
N6-Acetyl-LL-2,6-diaminoheptanedioate amidohydrolase | acetate + (2S,6S)-2,6-diaminopimelic acid dizwitterion ⇌ N-acetyl-LL-2,6-diaminopimelate(1-) + H2O | intracellular | 3.5.1.47 | LJP_1024c | -
UDP-N-acetylmuramoyl-L-alanyl-D-glutamyl-meso-2,6-diaminoheptanedioate:D-alanyl-D-alanine ligase(ADP-forming) | H(+) + UDP-N-acetylmuramoyl-L-alanyl-D-glutamyl-6-carboxy-L-lysyl-D-alanyl-D-alanine + ADP + phosphate ⇌ UDP-N-acetylmuramoyl-L-alanyl-D-gamma-glutamyl-meso-2,6-diaminoheptanedioate(4-) + ATP + D-alanyl-D-alanine | intracellular | 6.3.2.10, 6.3.2.15 | LJP_0278 | -
UDP-N-acetylmuramoyl-L-alanyl-D-glutamate:(L)-meso-2,6-diaminoheptanedioate gamma-ligase (ADP-forming) | H(+) + UDP-N-acetylmuramoyl-L-alanyl-D-gamma-glutamyl-meso-2,6-diaminoheptanedioate(4-) + ADP + phosphate ⇌ ATP + meso-2,6-diaminopimelic acid dizwitterion + UDP-N-acetylmuramoyl-L-alanyl-D-glutamate(4-) | intracellular | 6.3.2.13 | LJP_1226 or LJP_1643c | -
LL-2,6-Diaminoheptanedioate 2-epimerase | (2S,6S)-2,6-diaminopimelic acid dizwitterion ⇌ meso-2,6-diaminopimelic acid dizwitterion | intracellular | 5.1.1.7 | LJP_1028 | -
meso-2,6-diaminoheptanedioate carboxy-lyase (L-lysine-forming) | H(+) + meso-2,6-diaminopimelic acid dizwitterion ⇌ CO(2) + L-lysinium(1+) | intracellular | 4.1.1.20 | LJP_1026c | -

Subsystem: Lysine biosynthesis